One subsystem of AGORA2 Helicobacter pylori B38, a genome-scale metabolic model of Helicobacter pylori B38, version 2.01: 19 reactions and 8 genes.
Reactions are grouped by the subsystem they have in other AGORA2 strains.

1. S-adenosylmethione:2-demthylmenaquinone methyltransferase (menaquinone 8)
   2-Demethylmenaquinone 8 + S-Adenosyl-L-methionine <-> S-Adenosyl-L-homocysteine + H+ + Menaquinone 8  (cytoplasm)
   Genes: 592205.3.1444.peg

2. Chorismate dehydratase
   chorismate -> 3-[(1-Carboxyvinyl)oxy]benzoate + H2O  (cytoplasm)
   Genes: 592205.3.584.peg

3. Aminodeoxyfutalosine synthase
   3-[(1-Carboxyvinyl)oxy]benzoate + S-Adenosyl-L-methionine + H2O -> 6-Amino-6-deoxyfutalosine + Bicarbonate + L-methionine  (cytoplasm)
   Genes: 592205.3.717.peg

4. Aminodeoxyfutalosine deaminase
   6-Amino-6-deoxyfutalosine + H2O -> Futalosinate + Ammonium  (cytoplasm)
   Genes: 592205.3.89.peg

5. Futalosine hydrolase
   Futalosinate + H2O -> Dehypoxanthine futalosinate + Hypoxanthine  (cytoplasm)
   Genes: 592205.3.89.peg

6. Dehypoxanthine futalosine:S-adenosyl-L-methionine oxidoreductase (cyclizing)
   S-Adenosyl-L-methionine + Dehypoxanthine futalosinate -> Cyclic dehypoxanthine futalosine + 5-Deoxyadenosine + H+ + L-methionine  (cytoplasm)
   Genes: 592205.3.715.peg

7. 1,4-dihydroxy-6-naphthoate synthase (predicted reaction)
   Cyclic dehypoxanthine futalosine -> 1,4-dihydroxy-6-naphthoate + D-Glyceraldehyde  (cytoplasm)
   Genes: 592205.3.153.peg

8. 1,4-dihydroxy-6-naphthoate octaprenyltransferase (predicted reaction)
   1,4-dihydroxy-6-naphthoate + H+ + all-trans-Octaprenyl diphosphate -> 2-Demethylmenaquinol 8 + CO2 + Diphosphate  (cytoplasm)
   Genes: 592205.3.1020.peg or 592205.3.1338.peg

9. S-adenosylmethione:2-demthylmenaquinole methyltransferase (menaquinone 8), EC 2.1.1.163
   2-Demethylmenaquinol 8 + S-Adenosyl-L-methionine -> S-Adenosyl-L-homocysteine + H+ + Menaquinol 8  (cytoplasm)

10. Aminodeoxyfutalosine nucleosidase
   6-Amino-6-deoxyfutalosine + H2O -> Adenine + Dehypoxanthine futalosinate + H+  (cytoplasm)
   Genes: 592205.3.89.peg

11. Chorismate pyruvate lyase, EC 4.1.3.40
   chorismate -> 4-hydroxybenzoate + Pyruvate  (cytoplasm)

12. Hydroxybenzoate octaprenyltransferase, EC 2.5.1.39
   4-hydroxybenzoate + all-trans-Octaprenyl diphosphate -> 3-Octaprenyl-4-hydroxybenzoate + Diphosphate  (cytoplasm)

13. Octaprenyl-hydroxybenzoate decarboxylase, EC 4.1.1.-
   3-Octaprenyl-4-hydroxybenzoate + H+ -> 2-Octaprenylphenol + CO2  (cytoplasm)

14. 2-Octaprenylphenol hydroxylase (anaerobic)
   2-Octaprenylphenol + 2 ATP + 3 H2O + NAD+ -> 2-Octaprenyl-6-hydroxyphenol + 2 ADP + 3 H+ + NADH + 2 phosphate  (cytoplasm)

15. 2-octaprenyl-6-hydroxyphenol methylase, EC 2.1.1.222, 2.1.1.64
   2-Octaprenyl-6-hydroxyphenol + S-Adenosyl-L-methionine -> 2-Octaprenyl-6-methoxyphenol + S-Adenosyl-L-homocysteine + H+  (cytoplasm)

16. 2-octaprenyl-6-methoxyphenol hydroxylase (anaerobic), EC 1.14.13.-
   2-Octaprenyl-6-methoxyphenol + 2 ATP + 3 H2O + NAD+ -> 2-Octaprenyl-6-methoxy-1,4-benzoquinol + 2 ADP + 3 H+ + NADH + 2 phosphate  (cytoplasm)

17. 2-Octaprenyl-6-methoxy-benzoquinol methylase, EC 2.1.1.201
   2-Octaprenyl-6-methoxy-1,4-benzoquinol + S-Adenosyl-L-methionine -> 2-Octaprenyl-3-methyl-6-methoxy- 1,4-benzoquinol + S-Adenosyl-L-homocysteine + H+  (cytoplasm)

18. 2-Octaprenyl-3-methyl-6-methoxy-1,4-benzoquinol hydroxylase (anaerobic), EC 1.14.13.-
   2-Octaprenyl-3-methyl-6-methoxy- 1,4-benzoquinol + 2 ATP + 3 H2O + NAD+ -> 2-Octaprenyl-3-methyl-5-hydroxy-6-methoxy-1,4-benzoquinol + 2 ADP + 3 H+ + NADH + 2 phosphate  (cytoplasm)

19. 3-Dimethylubiquinonol 3-methyltransferase, EC 2.1.1.64
   2-Octaprenyl-3-methyl-5-hydroxy-6-methoxy-1,4-benzoquinol + S-Adenosyl-L-methionine -> S-Adenosyl-L-homocysteine + H+ + Ubiquinol-8  (cytoplasm)

Subsystem: Ubiquinone and other terpenoid-quinone biosynthesis